2-methylcitrate cycle II in an organism or community that the file does not name
Subsystem of metacyc_16_0_correct_with_REVERSE (sthiele/pyasp), a genome-scale metabolic model of an organism or community that the file does not name. It holds 3 reactions.
The model file names no subsystems; reactions are grouped by the subsystem or pathway that their identifiers have in BiGG, VMH, KEGG or MetaCyc, so a group may be only a fragment of its pathway.

- (2R,3S)-2-methylisocitrate: C7H7O7 <-> succinate: C4H4O4 + pyruvate: C3H3O3 in the CCO-CYTOSOL. (2S,3R)-3-Hydroxybutane-1,2,3-tricarboxylate pyruvate-lyase, no gene assigned.
- (2S,3S)-2-methylcitrate: C7H7O7 -> H2O: H2O + 2-methyl-trans-aconitate: C7H5O6 in the CCO-CYTOSOL. (2S,3S)-2-hydroxybutane-1,2,3-tricarboxylate hydro-lyase (2-methyl-trans-aconitate forming), no gene assigned.
- 2-methyl-trans-aconitate: C7H5O6 -> cis-2-methylaconitate: C7H5O6 in the CCO-CYTOSOL. 2-methylaconitate isomerase, no gene assigned.